SRR9220164.asm1 (Gibbons-Lab/2021_microbiome_course_data): Glyoxylate and dicarboxylate metabolism
Organism: an organism or community that the file does not name
5 reactions and 11 genes.
The model file names no subsystems; reactions are grouped by the subsystem or pathway that their identifiers have in BiGG, VMH, KEGG or MetaCyc, so a group may be only a fragment of its pathway.

- 4 Hydroxy 2 oxoglutarate <=> Glyoxylate + Pyruvate in the cytosol. 2-dehydro-3-deoxy-phosphogluconate aldolase (EC 4.1.3.16, 4.1.3.42), encoded by k141_232_16 or k141_95_157.
- Glyoxylate + H2O + NAD+ => 2 H+ + NADH + Oxalate in the cytosol. Glyoxylate oxidase, encoded by k141_286_51.
- Glycolate + O2 => Glyoxylate + Hydrogen peroxide in the cytosol. Glycolate oxidase (EC 1.1.3.15), encoded by k141_37_46 or (k141_37_44 and k141_37_45) or (k141_37_44 and k141_37_45 and k141_37_46).
- (R)-3-Hydroxybutyryl-CoA <=> Crotonoyl-CoA + H2O in the cytosol. (3R)-3-Hydroxybutanoyl-CoA hydro-lyase (EC 4.2.1.55), encoded by k141_298_33 or k141_298_34 or k141_298_75.
- 2-Hydroxy-3-oxopropanoate + H+ + NADPH => (R)-Glycerate + NADP+ in the cytosol. Tartronate semialdehyde reductase (NADP), encoded by k141_274_5 or k141_81_27.

Genes: k141_232_16, k141_95_157, k141_286_51, k141_37_46, k141_37_44, k141_37_45, k141_298_33, k141_298_34, k141_298_75, k141_274_5, k141_81_27